Opitutus_sp_GAS368 (AuReMe/HoloInteract): 3,8-divinyl-chlorophyllide a biosynthesis III (aerobic, light independent)
Organism: Opitutus sp. GAS368
3 reactions and 4 genes.

reaction | equation | compartment | EC | gene rule | PMID
uroporphyrinogen decarboxylase | uroporphyrinogen-III + 4 H+ => coproporphyrinogen III + 4 CO2 | cytosol | - | BLU29_RS00225 | -
oxygen-dependent coproporphyrinogen oxidase | coproporphyrinogen III + dioxygen + 2 H+ => protoporphyrinogen IX + 2 CO2 + 2 H2O | cytosol | - | BLU29_RS00220 | -
protoporphyrinogen oxidase | protoporphyrinogen IX + 3 dioxygen => protoporphyrin IX + 3 hydrogen peroxide | cytosol | - | (BLU29_RS00230) or (BLU29_RS14130) | -

Genes: BLU29_RS00230, BLU29_RS14130, BLU29_RS00220, BLU29_RS00225